D-Glutamine and D-glutamate metabolism in an organism or community that the file does not name
Subsystem of Pseudomonas_SEED_model (gregmedlock/psy_recon), a genome-scale metabolic model of an organism or community that the file does not name. It holds 4 reactions and 5 genes.
The model file names no subsystems; reactions are grouped by the subsystem or pathway that their identifiers have in BiGG, VMH, KEGG or MetaCyc, so a group may be only a fragment of its pathway.

reaction | equation | compartment | EC | gene rule | PMID
rxn00193_c0: glutamate racemase | L-Glutamate <=> D-Glutamate | cytosol_0 | 5.1.1.3 | AAO54641.1 or AAO53770.1 | -
rxn01157_c0: D glutamate hydro lyase cyclizing 5 oxo D proline forming | D-Glutamate <=> H2O + 5-Oxo-D-proline | cytosol_0 | 4.2.1.48 | AAO55267.1 or AAO54857.1 | -
rxn02008_c0: UDP-N-acetylmuramoyl-L-alanine:D-glutamate ligase(ADP-forming) | ATP + D-Glutamate + UDP-N-acetylmuramoyl-L-alanine => ADP + Phosphate + H+ + UDP-N-acetylmuramoyl-L-alanyl-D-glutamate | cytosol_0 | 6.3.2.9 | AAO57859.1 | -
rxn02286_c0: UDP-N-acetylmuramate:L-alanine ligase (ADP-forming) | L-Alanine + ATP + UDP-MurNAc => H+ + ADP + UDP-N-acetylmuramoyl-L-alanine + Phosphate | cytosol_0 | 6.3.2.8 | unknown gene | -